Citrate cycle (TCA cycle) in Fusobacterium varium
Subsystem of 856.21 (emmamglass/PATHGENN), a genome-scale metabolic model of Fusobacterium varium. It holds 3 reactions and 17 genes.
The model file names no subsystems; reactions are grouped by the subsystem or pathway that their identifiers have in BiGG, VMH, KEGG or MetaCyc, so a group may be only a fragment of its pathway.
Identifiers like cpaf:C6V80_06020 are KEGG genes, often of other species, which seem to stand in for this genome's matching genes.

reaction | equation | compartment | EC | gene rule | PMID
Complex_II | Succinate + Q <-> Fumarate + QH2 | cytosol | 1.3.5.1 | cpaf:C6V80_06020 or ssm:Spirs_3607 or bpb:bpr_III063 or ful:C4N20_15530 or fva:FV113G1_03730 or bbm:BN115_1558 or csep:CP523_07095 or ccoh:SAMEA4530647_1322 or fva:FV113G1_13610 or dau:Daud_1249 or caba:SBC2_75270 or abae:CL176_00560 or aoe:Clos_2710 or lng:BSQ50_03445 | -
Fumarate Hydratase | L-Malate <-> H2O + Fumarate | cytosol | 4.2.1.2 | fva:FV113G1_13900 or fva:FV113G1_13890 | -
Pyruvic Carboxylase | ATP + Pyruvate + H2CO3 -> ADP + Phosphate + Oxaloacetate + H+ | cytosol | 6.4.1.1 | sbu:SpiBuddy_0561 | -

Genes: cpaf:C6V80_06020, ssm:Spirs_3607, bpb:bpr_III063, ful:C4N20_15530, fva:FV113G1_03730, bbm:BN115_1558, csep:CP523_07095, ccoh:SAMEA4530647_1322, fva:FV113G1_13610, dau:Daud_1249, caba:SBC2_75270, abae:CL176_00560, aoe:Clos_2710, lng:BSQ50_03445, fva:FV113G1_13900, fva:FV113G1_13890, sbu:SpiBuddy_0561